Cardiolipin Biosynthesis CL(a-15:0/22:0/22:0/25:0) (SMP0253290)

Organism: Homo sapiens
Category: Metabolite Pathway / Metabolic

Summary
Cardiolipin (CL) is an important component of the inner mitochondrial membrane where it constitutes about 20% of the total lipid composition. It is essential for the optimal function of numerous enzymes that are involved in mitochondrial energy metabolism (Wikipedia). Cardiolipin biosynthesis occurs mainly in the mitochondria, but there also exists an alternative synthesis route for CDP-diacylglycerol that takes place in the endoplasmic reticulum. This second route may supplement this pathway. All membrane-localized enzymes are coloured dark green in the image. First, dihydroxyacetone phosphate (or glycerone phosphate) from glycolysis is used by the cytosolic enzyme glycerol-3-phosphate dehydrogenase [NAD(+)] to synthesize sn-glycerol 3-phosphate. Second, the mitochondrial outer membrane enzyme glycerol-3-phosphate acyltransferase esterifies an acyl-group to the sn-1 position of sn-glycerol 3-phosphate to form 1-acyl-sn-glycerol 3-phosphate (lysophosphatidic acid or LPA). Third, the enzyme 1-acyl-sn-glycerol-3-phosphate acyltransferase converts LPA into phosphatidic acid (PA or 1,2-diacyl-sn-glycerol 3-phosphate) by esterifying an acyl-group to the sn-2 position of the glycerol backbone. PA is then transferred to the inner mitochondrial membrane to continue cardiolipin synthesis. Fourth, magnesium-dependent phosphatidate cytidylyltransferase catalyzes the conversion of PA into CDP-diacylglycerol. Fifth, CDP-diacylglycerol--glycerol-3-phosphate 3-phosphatidyltransferase synthesizes phosphatidylglycerophosphate (PGP). Sixth, phosphatidylglycerophosphatase and protein-tyrosine phosphatase dephosphorylates PGP to form phosphatidylglycerol (PG). Last, cardiolipin synthase catalyzes the synthesis of cardiolipin by transferring a phosphatidyl group from a second CDP-diacylglycerol to PG. It requires a divalent metal cation cofactor.

Proteins
Glycerol-3-phosphate dehydrogenase [NAD(+)], cytoplasmic (GPD1, P21695); 1-Acyl-sn-glycerol-3-phosphate acyltransferase epsilon (AGPAT5, Q9NUQ2); Phosphatidate cytidylyltransferase 2 (CDS2, O95674); CDP-diacylglycerol--glycerol-3-phosphate 3-phosphatidyltransferase, mitochondrial (PGS1, Q32NB8); Phosphatidylglycerophosphatase and protein-tyrosine phosphatase 1 (PTPMT1, Q8WUK0); Cardiolipin synthase (CRLS1, Q9UJA2); Glycerol-3-phosphate acyltransferase

Genes in the diagram
GPAM

Metabolites
Anteisopentadecanoyl-CoA; CDP-DG(22:0/25:0); Coenzyme A; Cytidine monophosphate; Cytidine triphosphate; Dihydroxyacetone phosphate; Docosanoyl-CoA; Glycerol 3-phosphate; Hydrogen Ion; NAD; NADH; PG(16:0/16:0); Phosphate; Pyrophosphate; Water

Reactions among these elements
1. Dihydroxyacetone phosphate + NADH => Glycerol 3-phosphate + NAD; catalyst: Glycerol-3-phosphate dehydrogenase [NAD(+)], cytoplasmic (GPD1)

References
PMID 16678169, PMID 21173190, PMID 22409430, PMID 18238778, PMID 16460752, PMID 24549054, PMID 7772607, PMID 14702039, PMID 17974005